Streptomycin biosynthesis in an organism or community that the file does not name
Subsystem of 1496.5987.PATRIC.KEGGprot.bhi (csbl/cdifficile_diet_interactions), a genome-scale metabolic model of an organism or community that the file does not name. It holds 6 reactions and 16 genes.
The model file names no subsystems; reactions are grouped by the subsystem or pathway that their identifiers have in BiGG, VMH, KEGG or MetaCyc, so a group may be only a fragment of its pathway.
The model names genes by KEGG entries, such as upv:EJN92_03410. These are probably homologs, not this organism's own genes.

reaction | equation | compartment | EC | gene rule | PMID
rxn34232_c: Hexokinase | D-Glucose + ATP ⇌ D-glucose-6-phosphate + ADP + H+ | cytosol | 2.7.1.1, 2.7.1.2 | upv:EJN92_03410 or myl:C3E77_01360 or vil:CFK37_10350 or pnr:AT302_01195 or plw:D5F53_09795 or cdf:CD630_24590 or mfla:GO485_10425 or bce:BC0441 or aqt:FN924_15425 | -
rxn33715_c: Dttp:Alpha-D-Glucose-1-Phosphate Thymidylyltransferase | Glucose-1-phosphate + TTP ⇌ PPi + dTDPglucose | cytosol | 2.7.7.24 | cdc:CD196_0237 | -
rxn33182_c: Dtdp-Glucose 4,6-Dehydratase | dTDPglucose → dTDP-4-oxo-6-deoxy-D-glucose + H2O | cytosol | 4.2.1.46 | fus:HMPREF0409_01004 or cdc:CD196_0239 | -
rxn02000_c: dTDP-4-dehydro-6-deoxy-D-glucose 3,5-epimerase | dTDP-4-oxo-6-deoxy-D-glucose ⇌ dTDP-4-oxo-L-rhamnose | cytosol | 5.1.3.13 | cdc:CD196_0238 | -
rxn32259_c: Dtdp-4-Dehydrorhamnose Reductase | dTDP-4-oxo-L-rhamnose + NADPH + H+ ⇌ dTDP-rhamnose + NADP | cytosol | 1.1.1.133 | cdc:CD196_0236 | -
rxn00879_c: myo-Inositol:NAD+ 2-oxidoreductase | L-Inositol + NAD ⇌ 2-Inosose + NADH + H+ | cytosol | 1.1.1.18 | phy:AJ81_08215 or str:Sterm_4008 | -